Metabolic pathways - Escherichia coli O127:H6 E2348/69 (EPEC) (part 7 of 9)
KEGG pathway ecg01100
Organism: Escherichia coli O127:H6 E2348/69 (EPEC) (Prokaryotes > Bacteria > Enterobacteria > Escherichia)
Projected from a reference pathway through KEGG orthologs, so not all of it need apply to this organism.

[Further reactions]
* Deoxyguanosine <=> dGMP. dGMP + H2O <=> Deoxyguanosine + Orthophosphate (R01968, EC 3.1.3.5, 3.1.3.89). Catalysed by 5'-nucleotidase: nagD; 5'/3'-nucleotidase: surE; 5'-deoxynucleotidase: yfbR (E2348C_2431); 5'-nucleotidase / UDP-sugar diphosphatase: ushA.
* Deoxyguanosine <=> Guanine. Deoxyguanosine + Orthophosphate <=> Guanine + 2-Deoxy-D-ribose 1-phosphate (R01969, EC 2.4.2.1). Catalysed by purine-nucleoside phosphorylase: xapA; purine-nucleoside phosphorylase: deoD.
* GTP <=> dGTP. GTP + Formate <=> dGTP + CO2 + H2O (R11633, EC 1.1.98.6). Catalysed by ribonucleoside-triphosphate reductase (formate): nrdD (E2348C_4564).
* Dihydrofolate <=> Folate. Dihydrofolate + NAD+ <=> Folate + NADH + H+ (R02235, EC 1.5.1.3). Catalysed by dihydrofolate reductase: folA.
* Folate <=> Tetrahydrofolate. Tetrahydrofolate + 2 NAD+ <=> Folate + 2 NADH + 2 H+ (R00937, EC 1.5.1.3). Catalysed by dihydrofolate reductase: folA.
* Tetrahydrofolate <=> 10-Formyltetrahydrofolate. 10-Formyltetrahydrofolate + H2O <=> Formate + Tetrahydrofolate (R00944, EC 3.5.1.10). Catalysed by formyltetrahydrofolate deformylase: purU (E2348C_1359).
* Folinic acid <=> 5,10-Methenyltetrahydrofolate. ATP + Folinic acid + H+ <=> ADP + Orthophosphate + 5,10-Methenyltetrahydrofolate (R02301, EC 6.3.3.2). Catalysed by 5-formyltetrahydrofolate cyclo-ligase: ygfA (E2348C_3163).
* Tetrahydrofolate <=> 10-Formyltetrahydrofolate. L-Methionyl-tRNA + 10-Formyltetrahydrofolate <=> Tetrahydrofolate + N-Formylmethionyl-tRNA (R03940, EC 2.1.2.9). Catalysed by methionyl-tRNA formyltransferase: fmt (E2348C_3550).
* Tetrahydrofolate <=> 5,10-Methenyltetrahydrofolate. 5'-Phosphoribosylglycinamide + 5,10-Methenyltetrahydrofolate + H2O <=> 5'-Phosphoribosyl-N-formylglycinamide + Tetrahydrofolate (R04326, EC 2.1.2.2). Catalysed by phosphoribosylglycinamide formyltransferase 1: purN.
* Folate <=> Tetrahydrofolate. Tetrahydrofolate + 2 NADP+ <=> Folate + 2 NADPH + 2 H+ (R00940, EC 1.5.1.3). Catalysed by dihydrofolate reductase: folA.
* Dihydrofolate <=> Folate. Dihydrofolate + NADP+ <=> Folate + NADPH + H+ (R02236, EC 1.5.1.3). Catalysed by dihydrofolate reductase: folA.
* Hydrogen sulfide <=> Thiosulfate. Thiosulfate + Menaquinol <=> Sulfite + Hydrogen sulfide + Menaquinone (R10149, EC 1.8.5.5). Catalysed by thiosulfate reductase cytochrome b subunit: ydhU (E2348C_1755).
* Thiosulfate <=> Sulfite. Thiosulfate + Cyanide ion <=> Sulfite + Thiocyanate (R01931, EC 2.8.1.1). Catalysed by thiosulfate/3-mercaptopyruvate sulfurtransferase: sseA; thiosulfate sulfurtransferase: glpE (E2348C_3669); thiosulfate sulfurtransferase: pspE (E2348C_1500).
* P1,P4-Bis(5'-adenosyl)tetraphosphate <=> ADP. P1,P4-Bis(5'-adenosyl)tetraphosphate + H2O <=> 2 ADP (R00125, EC 3.6.1.41). Catalysed by bis(5'-nucleosyl)-tetraphosphatase (symmetrical): apaH (E2348C_0052).
* AMP <=> Adenine. AMP + H2O <=> Adenine + D-Ribose 5-phosphate (R00182, EC 3.2.2.4). Catalysed by AMP nucleosidase: amn (E2348C_2089); pyrimidine/purine-5'-nucleotide nucleosidase: ygdH (E2348C_3062).
* Adenosine <=> Adenine. Adenosine + Orthophosphate <=> Adenine + alpha-D-Ribose 1-phosphate (R01561, EC 2.4.2.1). Catalysed by purine-nucleoside phosphorylase: xapA; purine-nucleoside phosphorylase: deoD; purine-nucleoside/S-methyl-5'-thioadenosine phosphorylase / adenosine deaminase: yfiH; purine/pyrimidine-nucleoside phosphorylase: yaiE.
* AMP <=> Adenine. AMP + Diphosphate <=> Adenine + 5-Phospho-alpha-D-ribose 1-diphosphate (R00190, EC 2.4.2.7). Catalysed by adenine phosphoribosyltransferase: apt (E2348C_0404).
* ATP <=> AMP. ATP + H2O <=> AMP + Diphosphate (R00087, EC 3.6.1.9). Catalysed by nucleoside triphosphate diphosphatase: mazG.
* ATP <=> 3',5'-Cyclic AMP. ATP <=> 3',5'-Cyclic AMP + Diphosphate (R00089, EC 4.6.1.1). Catalysed by adenylate cyclase, class 1: cyaA.
* 3',5'-Cyclic AMP <=> AMP. 3',5'-Cyclic AMP + H2O <=> AMP (R00191, EC 3.1.4.53). Catalysed by 3',5'-cyclic-AMP phosphodiesterase: cpdA (E2348C_3327).
* dATP <=> dADP. dATP + Pyruvate <=> dADP + Phosphoenolpyruvate (R01138, EC 2.7.1.40). Catalysed by pyruvate kinase: pykF, pykA.
* dADP <=> dAMP. ATP + dAMP <=> ADP + dADP (R01547, EC 2.7.4.3). Catalysed by adenylate kinase: adk.
* dAMP <=> Deoxyadenosine. dAMP + H2O <=> Deoxyadenosine + Orthophosphate (R02088, EC 3.1.3.5, 3.1.3.89). Catalysed by 5'-nucleotidase: nagD; 5'/3'-nucleotidase: surE; 5'-deoxynucleotidase: yfbR; 5'-nucleotidase / UDP-sugar diphosphatase: ushA.
* Deoxyadenosine <=> Deoxyinosine. Deoxyadenosine + H2O <=> Deoxyinosine + Ammonia (R02556, EC 3.5.4.4). Catalysed by adenosine deaminase: add.
* Deoxyadenosine <=> Adenine. Deoxyadenosine + Orthophosphate <=> Adenine + 2-Deoxy-D-ribose 1-phosphate (R02557, EC 2.4.2.1). Catalysed by purine-nucleoside phosphorylase: xapA; purine-nucleoside phosphorylase: deoD.
* ATP <=> dATP. ATP + Formate <=> dATP + CO2 + H2O (R11634, EC 1.1.98.6). Catalysed by ribonucleoside-triphosphate reductase (formate): nrdD.
* Methanesulfonic acid <=> Sulfite. Methanesulfonic acid + Reduced FMN + Oxygen <=> FMN + Sulfite + H2O + Formaldehyde (R10206, EC 1.14.14.34, 1.14.14.5). Catalysed by FMN reductase: ssuE (E2348C_0930); alkanesulfonate monooxygenase: ssuD (E2348C_0928).
* Dimethyl sulfide <=> Dimethyl sulfoxide. Dimethyl sulfide + Menaquinone + H2O <=> Dimethyl sulfoxide + Menaquinol (R09501, EC 1.8.5.3). Catalysed by anaerobic dimethyl sulfoxide reductase subunit B: dmsB (E2348C_0891); anaerobic dimethyl sulfoxide reductase subunit C: dmsC (E2348C_0892).
* L-Methionine <=> L-Methionine S-oxide. L-Methionine + Thioredoxin disulfide + H2O <=> L-Methionine S-oxide + Thioredoxin (R02025, EC 1.8.4.14). Catalysed by L-methionine (R)-S-oxide reductase: yebR (E2348C_1957).
* Cob(I)yrinate a,c diamide <=> Adenosyl cobyrinate a,c diamide. Cob(I)yrinate a,c diamide + ATP <=> Adenosyl cobyrinate a,c diamide + Triphosphate (R05220, EC 2.5.1.17). Catalysed by cob(I)alamin adenosyltransferase: btuR.
* 1-(5'-Phosphoribosyl)-5-amino-4-imidazolecarboxamide <=> 5-Amino-4-imidazolecarboxyamide. 1-(5'-Phosphoribosyl)-5-amino-4-imidazolecarboxamide + Diphosphate <=> 5-Amino-4-imidazolecarboxyamide + 5-Phospho-alpha-D-ribose 1-diphosphate (R04378, EC 2.4.2.7). Catalysed by adenine phosphoribosyltransferase: apt.
* IMP <=> Inosine. ATP + Inosine <=> ADP + IMP (R01131, EC 2.7.1.73). Catalysed by inosine kinase: gsk.
* Hypoxanthine <=> Deoxyinosine. Deoxyinosine + Orthophosphate <=> Hypoxanthine + 2-Deoxy-D-ribose 1-phosphate (R02748, EC 2.4.2.1). Catalysed by purine-nucleoside phosphorylase: xapA; purine-nucleoside phosphorylase: deoD.
* IMP <=> Hypoxanthine. IMP + Diphosphate <=> Hypoxanthine + 5-Phospho-alpha-D-ribose 1-diphosphate (R01132, EC 2.4.2.8). Catalysed by hypoxanthine phosphoribosyltransferase: hpt.
* IMP <=> GMP. IMP + Ammonia + NADP+ <=> GMP + NADPH + H+ (R01134, EC 1.7.1.7). Catalysed by GMP reductase: guaC (E2348C_0108).
* Dimethylallyl diphosphate <=> tRNA containing 6-isopentenyladenosine. Dimethylallyl diphosphate + tRNA adenine <=> Diphosphate + tRNA containing 6-isopentenyladenosine (R01122, EC 2.5.1.75). Catalysed by tRNA dimethylallyltransferase: miaA (E2348C_4494).
* 3-Methyl-2-oxobutanoic acid <=> L-Valine. L-Valine + Pyruvate <=> 3-Methyl-2-oxobutanoic acid + L-Alanine (R01215, EC 2.6.1.66). Catalysed by valine--pyruvate aminotransferase: avtA (E2348C_3824); alanine-synthesizing transaminase: yfbQ.
* 2-Oxobutanoate <=> Propanoyl-CoA. 2-Oxobutanoate + CoA <=> Propanoyl-CoA + Formate (R06987, EC 2.3.1.54). Catalysed by formate C-acetyltransferase: pflB, tdcE.
* alpha-D-Glucose <=> D-Fructose (R00878, EC 5.3.1.5). Catalysed by xylose isomerase: xylA (E2348C_3817).
* D-Fructose <=> D-Fructose 6-phosphate. ATP + D-Fructose <=> ADP + D-Fructose 6-phosphate (R00760, EC 2.7.1.4). Catalysed by fructokinase: mak (E2348C_0330), E2348C_2555, scrK (E2348C_3039), E2348C_3921.
* D-Fructose 1-phosphate <=> Glycerone phosphate. D-Fructose 1-phosphate <=> Glycerone phosphate + D-Glyceraldehyde (R02568, EC 4.1.2.13). Catalysed by fructose-bisphosphate aldolase, class II: fbaA, E2348C_3922, E2348C_3923; fructose-bisphosphate aldolase, class I: fbaB.
* D-Fructose 1-phosphate <=> D-Fructose 1,6-bisphosphate. ATP + D-Fructose 1-phosphate <=> ADP + D-Fructose 1,6-bisphosphate (R13203, EC 2.7.1.56). Catalysed by 1-phosphofructokinase: fruK (E2348C_2314).
* D-Mannose <=> D-Mannose 6-phosphate. Protein N(pi)-phospho-L-histidine + D-Mannose <=> Protein histidine + D-Mannose 6-phosphate (R02630, EC 2.7.1.191). Catalysed by mannose PTS system EIIAB component: manX (E2348C_1941); mannose PTS system EIIC component: manY (E2348C_1942); mannose PTS system EIID component: manZ (E2348C_1943).
* D-Fructose <=> D-Fructose 1-phosphate. Protein N(pi)-phospho-L-histidine + D-Fructose <=> Protein histidine + D-Fructose 1-phosphate (R03232, EC 2.7.1.202). Catalysed by fructose PTS system EIIA component: E2348C_3926; fructose PTS system EIIB component: E2348C_3925; fructose PTS system EIIBC or EIIC component: fruA (E2348C_2313), E2348C_3924.
* alpha-D-Glucose <=> beta-D-Glucose (R01602, EC 5.1.3.3). Catalysed by aldose 1-epimerase: galM, yphB, yihW.
* beta-D-Glucose <=> beta-D-Glucose 6-phosphate. ATP + beta-D-Glucose <=> ADP + beta-D-Glucose 6-phosphate (R01600, EC 2.7.1.2). Catalysed by glucokinase: glk.
* alpha-D-Glucose 6-phosphate <=> alpha-D-Glucose. Protein N(pi)-phospho-L-histidine + D-Glucose <=> Protein histidine + alpha-D-Glucose 6-phosphate (R02738, EC 2.7.1.199). Catalysed by sugar PTS system EIIA component: crr (E2348C_2603); glucose PTS system EIICB or EIICBA component: ptsG (E2348C_1193); maltose/glucose PTS system EIICB component: malX (E2348C_1706); glucose PTS system EIICBA or EIICB component: E2348C_4132.
* CTP <=> CMP. CTP + H2O <=> CMP + Diphosphate (R00515, EC 3.6.1.65, 3.6.1.9, 3.6.1.-). Catalysed by nucleoside triphosphate diphosphatase: mazG; nucleoside triphosphate pyrophosphatase: yhdE (E2348C_3519); (d)CTP diphosphatase: nudG (E2348C_1887).
* CMP <=> Cytosine. CMP + H2O <=> Cytosine + D-Ribose 5-phosphate (R00510, EC 3.2.2.10). Catalysed by pyrimidine/purine-5'-nucleotide nucleosidase: ygdH.
* CMP <=> Cytidine. CMP + H2O <=> Cytidine + Orthophosphate (R00511, EC 3.1.3.5, 3.1.3.-). Catalysed by 5'-nucleotidase: nagD; 5'/3'-nucleotidase: surE; pyrimidine 5'-nucleotidase: yjjG (E2348C_4671); 5'-nucleotidase / UDP-sugar diphosphatase: ushA.
* Cytidine <=> Uridine. Cytidine + H2O <=> Uridine + Ammonia (R01878, EC 3.5.4.5). Catalysed by cytidine deaminase: cdd (E2348C_2289).
* Uridine <=> Uracil. Uridine + H2O <=> Uracil + D-Ribose (R01080, EC 3.2.2.8). Catalysed by pyrimidine-specific ribonucleoside hydrolase: rihA (E2348C_0544); ribosylpyrimidine nucleosidase: rihB (E2348C_2308); non-specific riboncleoside hydrolase: rihC (E2348C_0030).
* Uracil <=> Cytosine. Cytosine + H2O <=> Uracil + Ammonia (R00974, EC 3.5.4.1). Catalysed by cytosine/creatinine deaminase: codA (E2348C_0296).
* Uracil <=> Pseudouridine 5'-phosphate. Uracil + D-Ribose 5-phosphate <=> Pseudouridine 5'-phosphate + H2O (R01055, EC 4.2.1.70). Catalysed by pseudouridylate synthase: yeiN (E2348C_2311).
* Cytidine <=> Cytosine. Cytidine + H2O <=> Cytosine + D-Ribose (R02137, EC 3.2.2.8). Catalysed by pyrimidine-specific ribonucleoside hydrolase: rihA; ribosylpyrimidine nucleosidase: rihB; non-specific riboncleoside hydrolase: rihC.
* Cytidine <=> Cytosine. Cytidine + Orthophosphate <=> Cytosine + alpha-D-Ribose 1-phosphate (R02296, EC 2.4.2.2). Catalysed by purine/pyrimidine-nucleoside phosphorylase: yaiE.
* CMP <=> Cytidine. ATP + Cytidine <=> ADP + CMP (R00513, EC 2.7.1.48). Catalysed by uridine kinase: udk (E2348C_2208).
* CMP <=> Cytidine. UTP + Cytidine <=> UDP + CMP (R00516). Catalysed by uridine kinase: udk.
* CMP <=> Cytidine. GTP + Cytidine <=> GDP + CMP (R00517, EC 2.7.1.48). Catalysed by uridine kinase: udk.
* CMP <=> Cytidine. dATP + Cytidine <=> dADP + CMP (R01548). Catalysed by uridine kinase: udk.
* CMP <=> Cytidine. dGTP + Cytidine <=> dGDP + CMP (R02091). Catalysed by uridine kinase: udk.
* CMP <=> Cytidine. dCTP + Cytidine <=> dCDP + CMP (R02371). Catalysed by uridine kinase: udk.
* CMP <=> Cytidine. dUTP + Cytidine <=> dUDP + CMP (R02372). Catalysed by uridine kinase: udk.
* CDP <=> CMP. ATP + CMP <=> ADP + CDP (R00512, EC 2.7.4.25). Catalysed by CMP/dCMP kinase: cmk (E2348C_0903).
* dCTP <=> dCMP. dCTP + H2O <=> dCMP + Diphosphate (R01668, EC 3.6.1.65). Catalysed by (d)CTP diphosphatase: nudG.
* dCTP <=> dUTP. dCTP + H2O <=> dUTP + Ammonia (R02325, EC 3.5.4.13). Catalysed by dCTP deaminase: dcd (E2348C_2207).
* dUDP <=> dUMP. ATP + dUMP <=> ADP + dUDP (R02098, EC 2.7.4.9). Catalysed by dTMP kinase: tmk.
* dUTP <=> UTP. UTP + Formate <=> dUTP + CO2 + H2O (R11635, EC 1.1.98.6). Catalysed by ribonucleoside-triphosphate reductase (formate): nrdD.
* CTP <=> dCTP. CTP + Formate <=> dCTP + CO2 + H2O (R11636, EC 1.1.98.6). Catalysed by ribonucleoside-triphosphate reductase (formate): nrdD.
* L-Serine <=> D-Serine (R00589, EC 5.1.1.10). Catalysed by amino-acid racemase: ygeA.
* L-Serine <=> Dehydroalanine. L-Serine <=> Dehydroalanine + H2O (R00590, EC 4.3.1.17). Catalysed by L-serine dehydratase: sdaA, sdaB, tdcG.
* L-Serine <=> 5,10-Methylenetetrahydromethanopterin. L-Serine + 5,6,7,8-Tetrahydromethanopterin <=> 5,10-Methylenetetrahydromethanopterin + Glycine + H2O (R09099, EC 2.1.2.1). Catalysed by glycine hydroxymethyltransferase: glyA.
* D-Glycerate <=> 2-Hydroxy-3-oxopropanoate. D-Glycerate + NAD+ <=> 2-Hydroxy-3-oxopropanoate + NADH + H+ (R01745, EC 1.1.1.60). Catalysed by 2-hydroxy-3-oxopropionate reductase: glxR (E2348C_0443), garR (E2348C_3411).
* D-Glycerate <=> 2-Hydroxy-3-oxopropanoate. D-Glycerate + NADP+ <=> 2-Hydroxy-3-oxopropanoate + NADPH + H+ (R01747, EC 1.1.1.60). Catalysed by 2-hydroxy-3-oxopropionate reductase: glxR, garR.
* Chitobiose <=> N-Acetyl-D-glucosamine. Chitobiose + H2O <=> 2 N-Acetyl-D-glucosamine (R00022, EC 3.2.1.52). Catalysed by beta-N-acetylhexosaminidase: nagZ (E2348C_1199).
* Uroporphyrinogen I <=> Coproporphyrinogen I. Uroporphyrinogen I <=> Coproporphyrinogen I + 4 CO2 (R04972, EC 4.1.1.37). Catalysed by uroporphyrinogen decarboxylase: hemE.
* Heme <=> Heme O. Heme + H2O + trans,trans-Farnesyl diphosphate <=> Heme O + Diphosphate (R07411, EC 2.5.1.141). Catalysed by heme o synthase: cyoE (E2348C_0363).
* Hydroxyproline <=> L-1-Pyrroline-3-hydroxy-5-carboxylate. Hydroxyproline + NAD+ <=> L-1-Pyrroline-3-hydroxy-5-carboxylate + NADH + H+ (R03291, EC 1.5.1.2). Catalysed by pyrroline-5-carboxylate reductase: proC.
* Hydroxyproline <=> L-1-Pyrroline-3-hydroxy-5-carboxylate. Hydroxyproline + NADP+ <=> L-1-Pyrroline-3-hydroxy-5-carboxylate + NADPH + H+ (R03293, EC 1.5.1.2). Catalysed by pyrroline-5-carboxylate reductase: proC.
* alpha-D-Ribose 1-phosphate <=> D-Ribose 5-phosphate (R01057, EC 5.4.2.2, 5.4.2.7). Catalysed by phosphoglucomutase: pgm; phosphopentomutase: yhfW (E2348C_3624), deoB (E2348C_4681).
* UMP <=> UTP. UTP + H2O <=> UMP + Diphosphate (R00662, EC 3.6.1.9, 3.6.1.-). Catalysed by nucleoside triphosphate diphosphatase: mazG; nucleoside triphosphate pyrophosphatase: yhdE; UTP pyrophosphatase: ygjP (E2348C_3377).
* UMP <=> Uridine. UMP + H2O <=> Uridine + Orthophosphate (R00963, EC 3.1.3.5, 3.1.3.-). Catalysed by 5'-nucleotidase: nagD; 5'/3'-nucleotidase: surE; pyrimidine 5'-nucleotidase: yjjG; 5'-nucleotidase / UDP-sugar diphosphatase: ushA.
* UMP <=> Uracil. UMP + Diphosphate <=> Uracil + 5-Phospho-alpha-D-ribose 1-diphosphate (R00966, EC 2.4.2.9). Catalysed by uracil phosphoribosyltransferase: upp (E2348C_2723).
* UMP <=> Uridine. UTP + Uridine <=> UDP + UMP (R00967). Catalysed by uridine kinase: udk.
* UMP <=> Uridine. GTP + Uridine <=> GDP + UMP (R00968, EC 2.7.1.48). Catalysed by uridine kinase: udk.
* UMP <=> Uridine. ITP + Uridine <=> IDP + UMP (R00970). Catalysed by uridine kinase: udk.
* UMP <=> Uridine. dGTP + Uridine <=> dGDP + UMP (R01880). Catalysed by uridine kinase: udk.
* UMP <=> Uridine. dTTP + Uridine <=> dTDP + UMP (R02097). Catalysed by uridine kinase: udk.
* UMP <=> Uridine. dCTP + Uridine <=> dCDP + UMP (R02327). Catalysed by uridine kinase: udk.
* UMP <=> Uridine. dUTP + Uridine <=> dUDP + UMP (R02332). Catalysed by uridine kinase: udk.
* UMP <=> Uracil. UMP + H2O <=> Uracil + D-Ribose 5-phosphate (R12955, EC 3.2.2.10). Catalysed by pyrimidine/purine-5'-nucleotide nucleosidase: ygdH.
* Riboflavin <=> FMN. FMN + H2O <=> Riboflavin + Orthophosphate (R00548, EC 3.1.3.102, 3.1.3.2). Catalysed by 4-phytase / acid phosphatase: appA (E2348C_0965); acid phosphatase (class B): aphA (E2348C_4379); FMN hydrolase / 5-amino-6-(5-phospho-D-ribitylamino)uracil phosphatase: ybjI; FMN hydrolase / 5-amino-6-(5-phospho-D-ribitylamino)uracil phosphatase: yigB.
* Thiamin diphosphate <=> Thiamin monophosphate. Thiamin diphosphate + H2O <=> Thiamin monophosphate + Orthophosphate (R00615, EC 3.6.1.-). Catalysed by ribosome biogenesis GTPase / thiamine phosphate phosphatase: rsgA.
* Thiamin diphosphate <=> Thiamin triphosphate. Thiamin diphosphate + ADP <=> Thiamin triphosphate + AMP (R11319, EC 2.7.4.3). Catalysed by adenylate kinase: adk.
* Inositol 1-phosphate <=> myo-Inositol. Inositol 1-phosphate + H2O <=> myo-Inositol + Orthophosphate (R01185, EC 3.1.3.25). Catalysed by myo-inositol-1(or 4)-monophosphatase: suhB.
* Menaquinone <=> Menaquinol. Menaquinone + H+ + NADH <=> Menaquinol + NAD+ (R02964, EC 1.6.5.2). Catalysed by NAD(P)H dehydrogenase (quinone): wrbA (E2348C_1055); NAD(P)H dehydrogenase (quinone): ytfG (E2348C_4542).
* 2-Polyprenyl-6-methoxyphenol <=> 2-Polyprenyl-6-methoxy-1,4-benzoquinone. 2-Polyprenyl-6-methoxyphenol + Oxygen <=> 2-Polyprenyl-6-methoxy-1,4-benzoquinone + H2O (R08773, EC 1.14.13.-). Catalysed by 2-octaprenyl-6-methoxyphenol hydroxylase: ubiH.
* 2-Polyprenyl-6-methoxy-1,4-benzoquinone <=> 2-Polyprenyl-3-methyl-6-methoxy-1,4-benzoquinone. 2-Polyprenyl-6-methoxy-1,4-benzoquinone + S-Adenosyl-L-methionine <=> 2-Polyprenyl-3-methyl-6-methoxy-1,4-benzoquinone + S-Adenosyl-L-homocysteine (R08774). Catalysed by demethylmenaquinone methyltransferase / 2-methoxy-6-polyprenyl-1,4-benzoquinol methylase: ubiE.
* 2-Polyprenyl-3-methyl-6-methoxy-1,4-benzoquinone <=> 2-Polyprenyl-3-methyl-5-hydroxy-6-methoxy-1,4-benzoquinone. 2-Polyprenyl-3-methyl-6-methoxy-1,4-benzoquinone + Reduced acceptor + Oxygen <=> 2-Polyprenyl-3-methyl-5-hydroxy-6-methoxy-1,4-benzoquinone + Acceptor + H2O (R08775, EC 1.14.13.-). Catalysed by 3-demethoxyubiquinol 3-hydroxylase: ubiF.
* Links Ubiquinol and Ubiquinone. 2 Ubiquinol + Oxygen + 4 H+ <=> 2 Ubiquinone + 2 H2O + 4 H+ (R11325, EC 7.1.1.7). Catalysed by cytochrome bd ubiquinol oxidase subunit I: cydA (E2348C_0616), appC (E2348C_0963); cytochrome bd ubiquinol oxidase subunit II: cydB (E2348C_0617), appB (E2348C_0964).
* Links Ubiquinol and Ubiquinone. 2 Ubiquinol + Oxygen + 8 H+ <=> 2 Ubiquinone + 2 H2O + 8 H+ (R11335, EC 7.1.1.3). Catalysed by cytochrome o ubiquinol oxidase subunit II: cyoA (E2348C_0367); cytochrome o ubiquinol oxidase subunit I: cyoB (E2348C_0366).
* meso-2,6-Diaminoheptanedioate <=> UDP-N-acetylmuramoyl-L-alanyl-gamma-D-glutamyl-meso-2,6-diaminopimelate. ATP + UDP-N-acetylmuramoyl-L-alanyl-D-glutamate + meso-2,6-Diaminoheptanedioate <=> ADP + Orthophosphate + UDP-N-acetylmuramoyl-L-alanyl-gamma-D-glutamyl-meso-2,6-diaminopimelate (R02788, EC 6.3.2.13). Catalysed by UDP-N-acetylmuramoyl-L-alanyl-D-glutamate--2,6-diaminopimelate ligase: murE (E2348C_0090).
* UDP-N-acetylmuramoyl-L-alanyl-gamma-D-glutamyl-meso-2,6-diaminopimelate <=> UDP-N-acetylmuramoyl-L-alanyl-D-glutamyl-6-carboxy-L-lysyl-D-alanyl-D-alanine. ATP + UDP-N-acetylmuramoyl-L-alanyl-gamma-D-glutamyl-meso-2,6-diaminopimelate + D-Alanyl-D-alanine <=> ADP + Orthophosphate + UDP-N-acetylmuramoyl-L-alanyl-D-glutamyl-6-carboxy-L-lysyl-D-alanyl-D-alanine (R04617, EC 6.3.2.10). Catalysed by UDP-N-acetylmuramoyl-tripeptide--D-alanyl-D-alanine ligase: murF (E2348C_0091).
* UDP-N-acetylmuramoyl-L-alanyl-D-glutamyl-6-carboxy-L-lysyl-D-alanyl-D-alanine <=> Undecaprenyl-diphospho-N-acetylmuramoyl-L-alanyl-D-glutamyl-meso-2,6-diaminopimeloyl-D-alanyl-D-alanine. UDP-N-acetylmuramoyl-L-alanyl-D-glutamyl-6-carboxy-L-lysyl-D-alanyl-D-alanine + di-trans,poly-cis-Undecaprenyl phosphate <=> UMP + Undecaprenyl-diphospho-N-acetylmuramoyl-L-alanyl-D-glutamyl-meso-2,6-diaminopimeloyl-D-alanyl-D-alanine (R05630, EC 2.7.8.13). Catalysed by phospho-N-acetylmuramoyl-pentapeptide-transferase: mraY (E2348C_0092).
* Undecaprenyl-diphospho-N-acetylmuramoyl-L-alanyl-D-glutamyl-meso-2,6-diaminopimeloyl-D-alanyl-D-alanine <=> Undecaprenyl-diphospho-N-acetylmuramoyl-(N-acetylglucosamine)-L-alanyl-D-glutamyl-meso-2,6-diaminopimeloyl-D-alanyl-D-alanine. Undecaprenyl-diphospho-N-acetylmuramoyl-L-alanyl-D-glutamyl-meso-2,6-diaminopimeloyl-D-alanyl-D-alanine + UDP-N-acetyl-alpha-D-glucosamine <=> Undecaprenyl-diphospho-N-acetylmuramoyl-(N-acetylglucosamine)-L-alanyl-D-glutamyl-meso-2,6-diaminopimeloyl-D-alanyl-D-alanine + UDP (R05032, EC 2.4.1.227). Catalysed by UDP-N-acetylglucosamine--N-acetylmuramyl-(pentapeptide) pyrophosphoryl-undecaprenol N-acetylglucosamine transferase: murG (E2348C_0095).
* UDP-glucose <=> D-Glucose 1-phosphate. UDP-glucose + H2O <=> UMP + D-Glucose 1-phosphate (R00287, EC 3.6.1.9). Catalysed by nucleoside triphosphate diphosphatase: mazG.
* Sucrose <=> D-Glucose + D-Fructose. Sucrose + H2O <=> D-Fructose + D-Glucose (R00801, EC 3.2.1.20, 3.2.1.26). Catalysed by alpha-glucosidase: malZ (E2348C_0338); beta-fructofuranosidase: E2348C_2556, scrB (E2348C_3042).
* alpha,alpha-Trehalose <=> D-Glucose. alpha,alpha-Trehalose + H2O <=> 2 D-Glucose (R00010, EC 3.2.1.28). Catalysed by alpha,alpha-trehalase: treA (E2348C_1321), treF (E2348C_3761).
* UDP-glucose <=> alpha,alpha'-Trehalose 6-phosphate. UDP-glucose + alpha-D-Glucose 6-phosphate <=> UDP + alpha,alpha'-Trehalose 6-phosphate (R02737, EC 2.4.1.15). Catalysed by trehalose 6-phosphate synthase: otsA (E2348C_2017).
* alpha,alpha'-Trehalose 6-phosphate <=> D-Glucose. H2O + alpha,alpha'-Trehalose 6-phosphate <=> D-Glucose + D-Glucose 6-phosphate (R00837, EC 3.2.1.93). Catalysed by trehalose-6-phosphate hydrolase: treC (E2348C_4565).
* alpha,alpha'-Trehalose 6-phosphate <=> alpha,alpha-Trehalose. alpha,alpha'-Trehalose 6-phosphate + H2O <=> alpha,alpha-Trehalose + Orthophosphate (R02778, EC 3.1.3.12). Catalysed by trehalose 6-phosphate phosphatase: otsB (E2348C_2018).
* UDP-glucose <=> Cellulose. UDP-glucose + Cellulose <=> UDP + Cellulose (R02889, EC 2.4.1.12). Catalysed by cellulose synthase (UDP-forming): bcsA (E2348C_3775).
* Cellobiose <=> D-Glucose. Cellobiose + H2O <=> 2 D-Glucose (R00306, EC 3.2.1.21). Catalysed by beta-glucosidase: bglX.
* Cellodextrin <=> Cellobiose. Cellodextrin + (n-2) H2O <=> (n-2) D-Glucose + Cellobiose (R02887, EC 3.2.1.21). Catalysed by beta-glucosidase: bglX.
* beta-D-Glucoside <=> D-Glucose. beta-D-Glucoside + H2O <=> D-Glucose + ROH (R03527, EC 3.2.1.21). Catalysed by beta-glucosidase: bglX.
* D-Glucarate <=> 5-Dehydro-4-deoxy-D-glucarate. D-Glucarate <=> 5-Dehydro-4-deoxy-D-glucarate + H2O (R02752, EC 4.2.1.40). Catalysed by glucarate dehydratase: gudD (E2348C_3054).
* 5-Dehydro-4-deoxy-D-glucarate <=> 2-Hydroxy-3-oxopropanoate. 5-Dehydro-4-deoxy-D-glucarate <=> Pyruvate + 2-Hydroxy-3-oxopropanoate (R02754, EC 4.1.2.20). Catalysed by 2-dehydro-3-deoxyglucarate aldolase: garL.
* D-Glucarate <=> 2-Dehydro-3-deoxy-D-glucarate. D-Glucarate <=> 2-Dehydro-3-deoxy-D-glucarate + H2O (R08056, EC 4.2.1.40). Catalysed by glucarate dehydratase: gudD.
* L-Gulonate <=> D-Fructuronate. L-Gulonate + NAD+ <=> D-Fructuronate + NADH + H+ (R10848, EC 1.1.1.380). Catalysed by L-gulonate 5-dehydrogenase: rspB (E2348C_1664).
* 3-Dehydro-L-gulonate <=> (4R,5S)-4,5,6-Trihydroxy-2,3-dioxohexanoate. 3-Dehydro-L-gulonate + NAD+ <=> (4R,5S)-4,5,6-Trihydroxy-2,3-dioxohexanoate + NADH + H+ (R02637, EC 1.1.1.130). Catalysed by 3-dehydro-L-gulonate 2-dehydrogenase: yiaK (E2348C_3827).
* 3-Dehydro-L-gulonate <=> (4R,5S)-4,5,6-Trihydroxy-2,3-dioxohexanoate. 3-Dehydro-L-gulonate + NADP+ <=> (4R,5S)-4,5,6-Trihydroxy-2,3-dioxohexanoate + NADPH + H+ (R02639, EC 1.1.1.130). Catalysed by 3-dehydro-L-gulonate 2-dehydrogenase: yiaK.
* 3-Dehydro-L-gulonate <=> 3-Dehydro-L-gulonate 6-phosphate. 3-Dehydro-L-gulonate + ATP <=> 3-Dehydro-L-gulonate 6-phosphate + ADP (R07127, EC 2.7.1.53). Catalysed by L-xylulokinase: lyx (E2348C_3833).
* L-Xylulose <=> L-Xylulose 5-phosphate. ATP + L-Xylulose <=> ADP + L-Xylulose 5-phosphate (R01901, EC 2.7.1.53). Catalysed by L-xylulokinase: lyx.
* L-Xylulose <=> L-Xylulose 1-phosphate. ATP + L-Xylulose <=> ADP + L-Xylulose 1-phosphate (R01902, EC 2.7.1.5). Catalysed by rhamnulokinase: rhaB (E2348C_4209).
* L-Xylulose 1-phosphate <=> Glycolaldehyde. L-Xylulose 1-phosphate <=> Glycerone phosphate + Glycolaldehyde (R01785, EC 4.1.2.19). Catalysed by rhamnulose-1-phosphate aldolase: rhaD (E2348C_4207).
* L-Arabinose <=> L-Ribulose (R01761, EC 5.3.1.4). Catalysed by L-arabinose isomerase: araA (E2348C_0063).
* O-Succinyl-L-homoserine <=> 2-Oxobutanoate. O-Succinyl-L-homoserine + H2O <=> 2-Oxobutanoate + Succinate + Ammonia (R00999, EC 2.5.1.48). Catalysed by cystathionine gamma-synthase: metB.
* O-Succinyl-L-homoserine <=> L-Homocysteine. O-Succinyl-L-homoserine + Hydrogen sulfide <=> L-Homocysteine + Succinate (R01288, EC 2.5.1.48). Catalysed by cystathionine gamma-synthase: metB.
* 3-Hydroxyanthranilate <=> Cinnavalininate. 2 3-Hydroxyanthranilate + 4 Oxygen <=> Cinnavalininate + 2 Superoxide + 2 Hydrogen peroxide + 2 H+ (R02670, EC 1.11.1.21, 1.11.1.6). Catalysed by catalase: katE (E2348C_1860); catalase-peroxidase: katG.
* Nicotinate D-ribonucleotide <=> Nicotinate. Nicotinate D-ribonucleotide + Diphosphate + ADP + Orthophosphate <=> Nicotinate + 5-Phospho-alpha-D-ribose 1-diphosphate + ATP + H2O + H+ (R01724, EC 6.3.4.21). Catalysed by nicotinate phosphoribosyltransferase: pncB (E2348C_0924).
* Nicotinate <=> Nicotinamide. Nicotinamide + H2O <=> Nicotinate + Ammonia (R01268, EC 3.5.1.19). Catalysed by nicotinamidase/pyrazinamidase: pncA (E2348C_1895).
* Nicotinate D-ribonucleotide <=> Deamino-NAD+. Deamino-NAD+ + H2O <=> AMP + Nicotinate D-ribonucleotide (R03004, EC 3.6.1.22, 3.6.1.9). Catalysed by NAD+ diphosphatase: nudC (E2348C_4303); nucleoside triphosphate diphosphatase: mazG.
* Nicotinate D-ribonucleotide <=> Nicotinate D-ribonucleoside. Nicotinate D-ribonucleotide + H2O <=> Nicotinate D-ribonucleoside + Orthophosphate (R03346, EC 3.1.3.5). Catalysed by 5'-nucleotidase: nagD; 5'/3'-nucleotidase: surE; 5'-nucleotidase / UDP-sugar diphosphatase: ushA.
* Nicotinate D-ribonucleoside <=> Nicotinate. Nicotinate D-ribonucleoside + Orthophosphate <=> Nicotinate + alpha-D-Ribose 1-phosphate + H+ (R02295, EC 2.4.2.1). Catalysed by purine-nucleoside phosphorylase: xapA; purine-nucleoside phosphorylase: deoD.
* NAD+ <=> NADP+. ATP + NAD+ <=> ADP + NADP+ (R00104, EC 2.7.1.23). Catalysed by NAD+ kinase: nadK (E2348C_2903).
* NAD+ <=> NADP+. NADPH + NAD+ <=> NADP+ + NADH (R00112, EC 1.6.1.1). Catalysed by NAD(P) transhydrogenase: sthA (E2348C_4276).
* NAD+ <=> Nicotinamide. NAD+ + Histone N6-acetyl-L-lysine + H2O <=> Nicotinamide + Histone-L-lysine + O-Acetyl-ADP-ribose + H+ (R10633, EC 2.3.1.286). Catalysed by NAD-dependent protein deacetylase/lipoamidase: cobB (E2348C_1212).
* NAD+ <=> Nicotinamide. NAD+ + Protein N6-acetyl-L-lysine + H2O <=> Nicotinamide + Protein lysine + O-Acetyl-ADP-ribose + H+ (R10634, EC 2.3.1.286). Catalysed by NAD-dependent protein deacetylase/lipoamidase: cobB.
* NAD+ <=> NADP+. NADPH + NAD+ + H+ <=> NADP+ + NADH + H+ (R13176, EC 7.1.1.1). Catalysed by proton-translocating NAD(P)+ transhydrogenase subunit alpha: pntA (E2348C_1688); proton-translocating NAD(P)+ transhydrogenase subunit beta: pntB (E2348C_1687).
* dGDP <=> dGTP. dGTP + Pyruvate <=> dGDP + Phosphoenolpyruvate (R01858, EC 2.7.1.40). Catalysed by pyruvate kinase: pykF, pykA.
* dGDP <=> dGMP. ATP + dGMP <=> ADP + dGDP (R02090, EC 2.7.4.8). Catalysed by guanylate kinase: gmk.
* dCDP <=> dCMP. ATP + dCMP <=> ADP + dCDP (R01665, EC 2.7.4.25). Catalysed by CMP/dCMP kinase: cmk.
* 2-(alpha-D-Mannosyl)-3-phosphoglycerate <=> 2-O-(alpha-D-Mannosyl)-D-glycerate. 2-(alpha-D-Mannosyl)-3-phosphoglycerate + H2O <=> 2-O-(alpha-D-Mannosyl)-D-glycerate + Orthophosphate (R05790, EC 3.1.3.70). Catalysed by mannosyl-3-phosphoglycerate phosphatase: yedP (E2348C_2068).
* L-Galactonate <=> D-Tagaturonate. L-Galactonate + NAD+ <=> D-Tagaturonate + NADH + H+ (R12146, EC 1.1.1.414). Catalysed by L-galactonate 5-dehydrogenase: yjjN (E2348C_4657).
* L-Alanine <=> D-Alanine (R00401, EC 5.1.1.1). Catalysed by alanine racemase: dadX (E2348C_1309), alr (E2348C_4366).
* Formate <=> CO2. Formate + NAD+ <=> H+ + CO2 + NADH (R00519, EC 1.17.1.9). Catalysed by formate dehydrogenase major subunit: fdoG (E2348C_4197); formate dehydrogenase iron-sulfur subunit: fdoH (E2348C_4196); formate dehydrogenase subunit gamma: fdoI (E2348C_4195).
* Formyl-CoA <=> Oxalyl-CoA. Oxalyl-CoA <=> Formyl-CoA + CO2 (R01908, EC 4.1.1.8). Catalysed by oxalyl-CoA decarboxylase: oxc (E2348C_2566).
* Formyl-CoA + Oxalate <=> Oxalyl-CoA + Formate. Formyl-CoA + Oxalate <=> Formate + Oxalyl-CoA (R07290, EC 2.8.3.16). Catalysed by formyl-CoA transferase: frc (E2348C_2567).
* L-Arginine <=> D-Arginine (R00567, EC 5.1.1.10). Catalysed by amino-acid racemase: ygeA.
* Indole <=> L-Tryptophan. L-Tryptophan + H2O <=> Indole + Pyruvate + Ammonia (R00673, EC 4.1.99.1). Catalysed by tryptophanase: tnaA (E2348C_4019).
* Indole <=> L-Tryptophan. L-Serine + Indole <=> L-Tryptophan + H2O (R00674, EC 4.2.1.20). Catalysed by tryptophan synthase alpha chain: trpA; tryptophan synthase beta chain: trpB.
* 3-Dehydroshikimate <=> Shikimate. Shikimate + NAD+ <=> 3-Dehydroshikimate + NADH + H+ (R06847, EC 1.1.1.282). Catalysed by quinate/shikimate dehydrogenase: ydiB.
* Pyridoxal phosphate <=> Pyridoxamine phosphate. Pyridoxamine phosphate + H2O + Oxygen <=> Pyridoxal phosphate + Ammonia + Hydrogen peroxide (R00277, EC 1.4.3.5). Catalysed by pyridoxamine 5'-phosphate oxidase: pdxH.
* Pyridoxamine phosphate <=> Pyridoxamine. ATP + Pyridoxamine <=> ADP + Pyridoxamine phosphate (R02493, EC 2.7.1.35). Catalysed by pyridoxine kinase: pdxY, pdxK.
